Path2Models BMID000000142069: Inositol phosphate metabolism
Organism: Mycobacterium indicus pranii MTCC 9506
7 reactions and 6 genes.
The model assigns no subsystems; reactions are grouped by the KEGG pathway of their KEGG reaction, so a group may be only a fragment of its pathway. Arrows are two-way because the pipeline did not curate directions.

reaction | equation | compartment | EC | gene rule | PMID
MNXR5115_i: D-glyceraldehyde-3-phosphate aldose-ketose-isomerase | glycerone phosphate <-> D-glyceraldehyde 3-phosphate | intracellular | 5.3.1.1 | MIP_04791 | -
MNXR60386_i: 1D-myo-inositol-3-phosphate lyase (isomerizing) | beta-D-glucose 6-phosphate(2-) <-> 1D-myo-inositol 3-phosphate(2-) | intracellular | 5.5.1.4 | MIP_00085 | -
MNXR3546_i: 1D-myo-Inositol 3-phosphate phosphohydrolase | H2O + 1D-myo-inositol 3-phosphate(2-) <-> myo-inositol + phosphate | intracellular | 3.1.3.25 | MIP_04468 or MIP_05155 or MIP_06638 | -
MNXR3547_i: 1D-myo-Inositol 4-phosphate phosphohydrolase | H2O + 1D-myo-inositol 4-phosphate(2-) <-> myo-inositol + phosphate | intracellular | 3.1.3.25 | MIP_04468 or MIP_05155 or MIP_06638 | -
MNXR3542_i: 1D-myo-Inositol 1-phosphate phosphohydrolase | H2O + 1D-myo-inositol 1-phosphate(2-) <-> myo-inositol + phosphate | intracellular | 3.1.3.25 | MIP_04468 or MIP_05155 or MIP_06638 | -
MNXR3607_i: 3-Oxopropanoate:NAD+ oxidoreductase (decarboxylating, CoA-acetylating) | CoA + 3-oxopropanoate + NAD(+) <-> NADH(2-) + CO(2) + acetyl-CoA(4-) | intracellular | 1.2.1.-, 1.2.1.18, 1.2.1.27 | MIP_06468 | -
MNXR5704_i: 3-Oxopropanoate:NADP+ oxidoreductase (decarboxylating, CoA-acetylating) | CO(2) + acetyl-CoA(4-) + NADPH <-> CoA + 3-oxopropanoate + NADP(+) | intracellular | 1.2.1.-, 1.2.1.18 | MIP_06468 | -